One subsystem of Serinicoccus-marinus (paromita98/RECONSTRUCTION-OF-GENOME-SCALE-METABOLIC-MODEL), a genome-scale metabolic model of Serinicoccus marinus: 33 reactions.

reaction | equation | compartment | EC | gene rule | PMID
CDPdiacylglycerol:sn-glycerol-3-phosphate 3-phosphatidyltransferase | Glycerol-3-phosphate + CDP-diacylglycerol <-> CMP + Phosphatidylglycerophosphate | cytosol | 2.7.8.5 | - | -
Phosphatidylglycerophosphate phosphohydrolase | H2O + Phosphatidylglycerophosphate -> Phosphate + H+ + Phosphatidylglycerol | cytosol | 3.1.3.27 | - | -
Phosphatidylglycerol phosphate phosphatase (Ecoli) | H2O + Phosphatidylglycerophosphate -> Phosphate + H+ + Phospatidylglycerol (Ecoli) | cytosol | 3.1.3.27 | - | -
Phosphatidylglycerol synthase (n-C12:0) | Glycerol-3-phosphate + CDP-1,2-didodecanoylglycerol -> CMP + Phosphatidylglycerophosphate didodecanoyl | cytosol | 2.7.8.5 | - | -
phosphatidylglycerol phosphate phosphatase (n-C14:0) | H2O + Phosphatidylglycerophosphate didodecanoyl -> Phosphate + H+ + Phosphatidylglycerol didodecanoyl | cytosol | 3.1.3.27 | - | -
Phosphatidylglycerol synthase (n-C14:0) | Glycerol-3-phosphate + CDP-1,2-ditetradecanoylglycerol -> CMP + Phosphatidylglycerophosphate ditetradecanoyl | cytosol | 2.7.8.5 | - | -
phosphatidylglycerol phosphate phosphatase (n-C14:0) | H2O + Phosphatidylglycerophosphate ditetradecanoyl -> Phosphate + H+ + Phosphatidylglycerol ditetradecanoyl | cytosol | 3.1.3.27 | - | -
Phosphatidylglycerol synthase (n-C14:1) | Glycerol-3-phosphate + CDP-1,2-ditetradec-7-enoylglycerol -> CMP + Phosphatidylglycerophosphate ditetradec-7-enoyl | cytosol | 2.7.8.5 | - | -
phosphatidylglycerol phosphate phosphatase (n-C14:1) | H2O + Phosphatidylglycerophosphate ditetradec-7-enoyl -> Phosphate + H+ + Phosphatidylglycerol ditetradec-7-enoyl | cytosol | 3.1.3.27 | - | -
Phosphatidylglycerol synthase (n-C16:0) | Glycerol-3-phosphate + CDP-1,2-dihexadecanoylglycerol -> CMP + Phosphatidylglycerophosphate dihexadecanoyl | cytosol | 2.7.8.5 | - | -
phosphatidylglycerol phosphate phosphatase (n-C16:0) | H2O + Phosphatidylglycerophosphate dihexadecanoyl -> Phosphate + H+ + Phosphatidylglycerol dihexadecanoyl | cytosol | 3.1.3.27 | - | -
Phosphatidylglycerol synthase (n-C16:1) | Glycerol-3-phosphate + CDP-1,2-dihexadec-9-enoylglycerol -> CMP + Phosphatidylglycerophosphate dihexadec-9-enoyl | cytosol | 2.7.8.5 | - | -
phosphatidylglycerol phosphate phosphatase (n-C16:1) | H2O + Phosphatidylglycerophosphate dihexadec-9-enoyl -> Phosphate + H+ + Phosphatidylglycerol dihexadec-9-enoyl | cytosol | 3.1.3.27 | - | -
Phosphatidylglycerol synthase (n-C18:0) | Glycerol-3-phosphate + CDP-1,2-dioctadecanoylglycerol -> CMP + Phosphatidylglycerophosphate dioctadecanoyl | cytosol | 2.7.8.5 | - | -
phosphatidylglycerol phosphate phosphatase (n-C18:0) | H2O + Phosphatidylglycerophosphate dioctadecanoyl -> Phosphate + H+ + Phosphatidylglycerol dioctadecanoyl | cytosol | 3.1.3.27 | - | -
Phosphatidylglycerol synthase (n-C18:1) | Glycerol-3-phosphate + CDP-1,2-dioctadec-11-enoylglycerol -> CMP + Phosphatidylglycerophosphate dioctadec-11-enoyl | cytosol | 2.7.8.5 | - | -
phosphatidylglycerol phosphate phosphatase (n-C18:1) | H2O + Phosphatidylglycerophosphate dioctadec-11-enoyl -> Phosphate + H+ + Phosphatidylglycerol dioctadec-11-enoyl | cytosol | 3.1.3.27 | - | -
isoheptadecanoyl-CDPdiacylglycerol:sn-glycerol-3-phosphate 3-phosphatidyltransferase | Glycerol-3-phosphate + CDP-1,2-diisoheptadecanoylglycerol <-> CMP + Diisoheptadecanoylphosphatidylglycerophosphate | cytosol | 2.7.8.5 | - | -
isoheptadecanoyl-Phosphatidylglycerophosphate phosphohydrolase | H2O + Diisoheptadecanoylphosphatidylglycerophosphate -> Phosphate + H+ + Diisoheptadecanoylphosphatidylglycerol | cytosol | 3.1.3.27 | - | -
anteisoheptadecanoyl-CDPdiacylglycerol:sn-glycerol-3-phosphate 3-phosphatidyltransferase | Glycerol-3-phosphate + CDP-1,2-dianteisoheptadecanoylglycerol <-> CMP + Dianteisoheptadecanoylphosphatidylglycerophosphate | cytosol | 2.7.8.5 | - | -
anteisoheptadecanoyl-Phosphatidylglycerophosphate phosphohydrolase | H2O + Dianteisoheptadecanoylphosphatidylglycerophosphate -> Phosphate + H+ + Dianteisoheptadecanoylphosphatidylglycerol | cytosol | 3.1.3.27 | - | -
isotetradecanoyl-CDPdiacylglycerol:sn-glycerol-3-phosphate 3-phosphatidyltransferase | Glycerol-3-phosphate + CDP-1,2-diisotetradecanoylglycerol <-> CMP + Diisotetradecanoylphosphatidylglycerophosphate | cytosol | 2.7.8.5 | - | -
isotetradecanoyl-Phosphatidylglycerophosphate phosphohydrolase | H2O + Diisotetradecanoylphosphatidylglycerophosphate -> Phosphate + H+ + Diisotetradecanoylphosphatidylglycerol | cytosol | 3.1.3.27 | - | -
isopentadecanoyl-CDPdiacylglycerol:sn-glycerol-3-phosphate 3-phosphatidyltransferase | Glycerol-3-phosphate + CDP-1,2-diisopentadecanoylglycerol <-> CMP + Diisopentadecanoylphosphatidylglycerophosphate | cytosol | 2.7.8.5 | - | -
isopentadecanoyl-Phosphatidylglycerophosphate phosphohydrolase | H2O + Diisopentadecanoylphosphatidylglycerophosphate -> Phosphate + H+ + Diisopentadecanoylphosphatidylglycerol | cytosol | 3.1.3.27 | - | -
anteisopentadecanoyl-CDPdiacylglycerol:sn-glycerol-3-phosphate 3-phosphatidyltransferase | Glycerol-3-phosphate + CDP-1,2-dianteisopentadecanoylglycerol <-> CMP + Dianteisopentadecanoylphosphatidylglycerophosphate | cytosol | 2.7.8.5 | - | -
anteisopentadecanoyl-Phosphatidylglycerophosphate phosphohydrolase | H2O + Dianteisopentadecanoylphosphatidylglycerophosphate -> Phosphate + H+ + Dianteisopentadecanoylphosphatidylglycerol | cytosol | 3.1.3.27 | - | -
isohexadecanoyl-CDPdiacylglycerol:sn-glycerol-3-phosphate 3-phosphatidyltransferase | Glycerol-3-phosphate + CDP-1,2-diisohexadecanoylglycerol <-> CMP + Diisohexadecanoylphosphatidylglycerophosphate | cytosol | 2.7.8.5 | - | -
isohexadecanoyl-Phosphatidylglycerophosphate phosphohydrolase | H2O + Diisohexadecanoylphosphatidylglycerophosphate -> Phosphate + H+ + Diisohexadecanoylphosphatidylglycerol | cytosol | 3.1.3.27 | - | -
PGP phosphatase | H2O + phosphatidylglycerolphosphate (1-oleoyl, 2-palmitoyl) -> Phosphate + (2S)-2,3-dihydroxypropyl (2R)-2-(hexadecanoyloxy)-3-[(9Z)-octadec-9-enoyloxy]propyl phosphate | cytosol | 3.1.3.27 | - | -
phosphatidylglycerol phosphatase | H2O + phosphatidylglycerolphosphate (1,2-di-stearoyl) -> Phosphate + phosphatidylglycerol (dioctadecanoyl, n-C18:0) | cytosol | 3.1.3.27 | - | -
phosphatidylglycerol phosphatase | H2O + 1,2-dipalmitoyl-phosphatidylglycerol-phosphate -> Phosphate + (2R)-2,3-bis(hexadecanoyloxy)propyl (2S)-2,3-dihydroxypropyl phosphate | cytosol | 3.1.3.27 | - | -
phosphatidylglycerol phosphatase | H2O + Phosphatidylglycerophosphate (dihexadec-9-enoyl, n-C16:1) -> Phosphate + phosphatidylglycerol (dihexadec-9-enoyl, n-C16:1) | cytosol | 3.1.3.27 | - | -

Subsystem: cardiolipin biosynthesis III